Cardiolipin Biosynthesis CL(10:0/16:0/16:1(11Z)/20:1(13Z)) (SMP0004390, PW005188)

Organism: Saccharomyces cerevisiae
Category: Metabolite Pathway / Metabolic

Description
The biosynthesis of cardiolipin (CL) begins in the endoplasmic reticulum. Glycerone phosphate interacts with an NADPH resulting in the release of NADP and glycerol 3-phosphate. Glycerol 3-phosphate reacts with glycerol-3-phosphate O-acyltransferase resulting in the release of 1-acyl-sn-glycerol 3-phosphate (lysophosphatidic acid or LysoPA). The resulting compound reacts with an acyl-CoA via lysophosphatidate acyltransferase, resulting in the release of a phosphatidic acid (PA or 1,2-diacyl-sn-glycerol 3-phosphate). Phosphatidic acid is transported to the mitochondrial outer membrane. Once in, it gets transported into the mitochondrial inner membrane. The phosphatidic acid reacts with cytidine triphosphate through a phosphatidate cytidyltransferase resulting in the release of a CDP-diacylglycerol (CDP-DG). The resulting compound reacts with a glycerol 3-phosphate through a CDP-diacylglycerol-glycerol-3-phosphate 3-phosphatidyltransferase resulting in the release of cytidine monophosphate and phosphatidylglycerophosphate (PGP). PGP reacts with phosphatidylglycerophosphatase GEP4 resulting in the release of phosphatidylglycerol (PG). PG reacts with a CDP-DG through a cardiolipin synthase resulting in the release of CL and cytidine monophosphate. Cardiolipin remodelling begins with the removal of an acyl chain to form 1-monolysocardiolipin (1-MLCL) via the lipase Cld1p. This is followed by the enzyme Taz1p transferring an acyl chain from a phospholipid (e.g. phosphatidylcholine) to reform cardiolipin.

Steps
1. Hydrogen Ion + Glycerone phosphate + NADPH => NADP + Glycerol 3-phosphate
2. (2E)-Hexadecenoyl-CoA + Glycerol 3-phosphate => Coenzyme A + 1-palmitoylglycerol 3-phosphate; catalyst: Glycerol-3-phosphate O-acyltransferase (GPT2, SCT1)
3. Palmityl-CoA + 1-palmitoylglycerol 3-phosphate => Coenzyme A + PA(10:0/16:0); catalyst: oleoyl-CoA: lysophosphatidate acyltransferase (LOA1, ALE1, TGL4, SLC1, TGL5)
4. Transport: PA(10:0/16:0) [Mitochondrial Outer Membrane] => PA(10:0/16:0) [Inner Membrane]; transporter: Ups1/Mdm35p heterodimer (UPS1, MDM35)
5. Transport: PA(10:0/16:0) [Endoplasmic Reticulum] => PA(10:0/16:0) [Mitochondrial Outer Membrane]; transporter: ERMES COMPLEX (MMM1, MDM12, MDM10, MDM34)
6. PA(10:0/16:0) + Cytidine triphosphate + Hydrogen Ion => CDP-DG(10:0/16:0) + Pyrophosphate; catalyst: Phosphatidate cytidylyltransferase (CDS1, TAM41); EC 2.7.7.41
7. CDP-DG(10:0/16:0) + Glycerol 3-phosphate => Cytidine monophosphate + PGP(16:0/16:0) + Hydrogen Ion; catalyst: CDP-diacylglycerol--glycerol-3-phosphate 3-phosphatidyltransferase (PGS1); EC 2.7.8.5
8. Water + PGP(16:0/16:0) => PG(16:0/16:0) + Phosphate; catalyst: Phosphatidylglycerophosphatase GEP4, mitochondrial (GEP4); EC 3.1.3.27
9. PG(16:0/16:0) + CDP-DG(16:1(11Z)/20:1(13Z)) => Cytidine monophosphate + Hydrogen Ion + CL(10:0/16:0/16:1(11Z)/20:1(13Z)); catalyst: Cardiolipin synthase (CMP-forming) (CRD1); EC 2.7.8.41
10. CL(10:0/16:0/16:1(11Z)/20:1(13Z)) => CL(10:0/16:0/16:1(11Z)/20:1(13Z)) (the change is not specified)
11. CL(10:0/16:0/16:1(11Z)/20:1(13Z)) => 1-MLCL(0:0/16:0/16:0/16:0); catalyst: lipase Cldp1 (CENPK1137D_3078)
12. 1-MLCL(0:0/16:0/16:0/16:0) => 2-MLCL(16:0/16:0/16:0/0:0)
13. 2-MLCL(16:0/16:0/16:0/0:0) => 2-MLCL(16:0/16:0/16:0/0:0) (the change is not specified)
14. 2-MLCL(16:0/16:0/16:0/0:0) => CL(10:0/16:0/16:1(11Z)/20:1(13Z)); catalyst: transacylase Taz1p (CENPK1137D_1833)

Proteins
Glycerol-3-phosphate O-acyltransferase 2 (GPT2, P36148); Glycerol-3-phosphate O-acyltransferase 1 (SCT1, P32784); acyl-CoA:lyso-phospholipid acyltransferase (ALE1, Q08548); Probable 1-acyl-sn-glycerol-3-phosphate acyltransferase (SLC1, P33333); Lipase 4 (TGL4, P36165); Lysophosphatidic acid:oleoyl-CoA acyltransferase 1 (LOA1, Q06508); Lipase 5 (TGL5, Q12043); CDP-diacylglycerol--glycerol-3-phosphate 3-phosphatidyltransferase (PGS1, P25578); Phosphatidate cytidylyltransferase, mitochondrial (TAM41, P53230); Phosphatidylglycerophosphatase GEP4, mitochondrial (GEP4, P38812); Protein UPS1, mitochondrial (UPS1, Q05776); Mitochondrial distribution and morphology protein 34 (MDM34, P53083); Phosphatidate cytidylyltransferase (CDS1, P38221); Mitochondrial distribution and morphology protein 35 (MDM35, O60200); Maintenance of mitochondrial morphology protein 1 (MMM1, P41800); Mitochondrial distribution and morphology protein 10 (MDM10, P18409); Mitochondrial distribution and morphology protein 12 (MDM12, Q92328); Cardiolipin synthase (CMP-forming) (CRD1, Q07560); lipase Cldp1 (CENPK1137D_3078, N1P9W4); transacylase Taz1p (CENPK1137D_1833, N1NWI7)

Metabolites
(2E)-Hexadecenoyl-CoA; 1-MLCL(0:0/16:0/16:0/16:0); 1-palmitoylglycerol 3-phosphate; 2-MLCL(16:0/16:0/16:0/0:0); CDP-DG(10:0/16:0); CDP-DG(16:1(11Z)/20:1(13Z)); CL(10:0/16:0/16:1(11Z)/20:1(13Z)); Coenzyme A; Cytidine monophosphate; Cytidine triphosphate; Glycerol 3-phosphate; Glycerone phosphate; Hydrogen Ion; NADP; NADPH; PA(10:0/16:0); PG(16:0/16:0); PGP(16:0/16:0); Palmityl-CoA; Phosphate; Pyrophosphate; Water

References
PMID 8196651, PMID 7961476, PMID 15210723, PMID 7476212, PMID 8789261, PMID 9169874, PMID 11544256, PMID 8196765, PMID 24374639, PMID 7608137, PMID 1332308, PMID 8972579, PMID 8203164